A KEGG organism pathway
Organism: Hoylesella enoeca (Prokaryotes > Bacteria > Bacteroidota > Hoylesella) (part 1 of 2)
The steps and any description are KEGG's general ones. This genome's genes are matched to them by orthology.

Reaction sequence 1
1. D-Glucose 1-phosphate <=> dTDP-glucose. dTTP + D-Glucose 1-phosphate <=> Diphosphate + dTDP-glucose (R02328, EC 2.7.7.24). Catalysed by glucose-1-phosphate thymidylyltransferase: AS203_05960.
2. dTDP-glucose <=> dTDP-4-oxo-6-deoxy-D-glucose. dTDP-glucose <=> dTDP-4-oxo-6-deoxy-D-glucose + H2O (R06513, EC 4.2.1.46). Catalysed by dTDP-glucose 4,6-dehydratase: AS203_04620.
3. dTDP-4-oxo-6-deoxy-D-glucose <=> dTDP-4-dehydro-beta-L-rhamnose (R06514, EC 5.1.3.13). Catalysed by dTDP-4-dehydrorhamnose 3,5-epimerase: AS203_05710.
4. dTDP-4-dehydro-beta-L-rhamnose <=> dTDP-L-rhamnose. dTDP-L-rhamnose + NADP+ <=> dTDP-4-dehydro-beta-L-rhamnose + NADPH + H+ (R02777, EC 1.1.1.133). Catalysed by dTDP-4-dehydrorhamnose reductase: AS203_03725.

Reaction sequence 2 (genes listed for only part of it)
1. GTP <=> 2,5-Diamino-6-(5-phospho-D-ribosylamino)pyrimidin-4(3H)-one. GTP + 4 H2O <=> Formate + 2,5-Diamino-6-(5-phospho-D-ribosylamino)pyrimidin-4(3H)-one + 2 Orthophosphate (R00425, EC 3.5.4.25). Catalysed by 3,4-dihydroxy 2-butanone 4-phosphate synthase / GTP cyclohydrolase II: AS203_01325.
2. 2,5-Diamino-6-(5-phospho-D-ribosylamino)pyrimidin-4(3H)-one <=> 5-Amino-6-(5'-phosphoribosylamino)uracil. Reaction R03459. No gene is listed for this step.
3. 5-Amino-6-(5'-phosphoribosylamino)uracil <=> 5-Amino-6-(5'-phospho-D-ribitylamino)uracil. Reaction R03458. No gene is listed for this step.
4. 5-Amino-6-(5'-phospho-D-ribitylamino)uracil <=> 5-Amino-6-(1-D-ribitylamino)uracil. 5-Amino-6-(5'-phospho-D-ribitylamino)uracil + H2O <=> 5-Amino-6-(1-D-ribitylamino)uracil + Orthophosphate (R07280, EC 3.1.3.104). Catalysed by 5-amino-6-(5-phospho-D-ribitylamino)uracil phosphatase: AS203_09060.
5. New starting compound: D-Ribulose 5-phosphate <=> L-3,4-Dihydroxybutan-2-one 4-phosphate. D-Ribulose 5-phosphate <=> L-3,4-Dihydroxybutan-2-one 4-phosphate + Formate (R07281, EC 4.1.99.12). Catalysed by 3,4-dihydroxy 2-butanone 4-phosphate synthase / GTP cyclohydrolase II: AS203_01325.
6. 5-Amino-6-(1-D-ribitylamino)uracil + L-3,4-Dihydroxybutan-2-one 4-phosphate <=> 6,7-Dimethyl-8-(D-ribityl)lumazine. 5-Amino-6-(1-D-ribitylamino)uracil + L-3,4-Dihydroxybutan-2-one 4-phosphate <=> 6,7-Dimethyl-8-(D-ribityl)lumazine + 2 H2O + Orthophosphate (R04457, EC 2.5.1.78). Catalysed by 6,7-dimethyl-8-ribityllumazine synthase: AS203_07935.
7. 6,7-Dimethyl-8-(D-ribityl)lumazine <=> Riboflavin. 2 6,7-Dimethyl-8-(D-ribityl)lumazine <=> Riboflavin + 5-Amino-6-(1-D-ribitylamino)uracil (R00066, EC 2.5.1.9). Catalysed by riboflavin synthase: AS203_07775.
8. Riboflavin <=> FMN. ATP + Riboflavin <=> ADP + FMN (R00549, EC 2.7.1.26). Catalysed by riboflavin kinase / FMN adenylyltransferase: AS203_12085.
9. FMN <=> FAD. ATP + FMN <=> Diphosphate + FAD (R00161, EC 2.7.7.2). Catalysed by riboflavin kinase / FMN adenylyltransferase: AS203_12085.

Reaction sequence 3 (genes listed for only part of it)
1. D-Glyceraldehyde 3-phosphate + Pyruvate <=> 1-Deoxy-D-xylulose 5-phosphate. Pyruvate + D-Glyceraldehyde 3-phosphate <=> 1-Deoxy-D-xylulose 5-phosphate + CO2 (R05636, EC 2.2.1.7). Catalysed by 1-deoxy-D-xylulose-5-phosphate synthase: AS203_08895.
2. 1-Deoxy-D-xylulose 5-phosphate <=> 2-C-Methyl-D-erythritol 4-phosphate. 2-C-Methyl-D-erythritol 4-phosphate + NADP+ <=> 1-Deoxy-D-xylulose 5-phosphate + NADPH + H+ (R05688, EC 1.1.1.267). Catalysed by 1-deoxy-D-xylulose-5-phosphate reductoisomerase: AS203_10560.
3. 2-C-Methyl-D-erythritol 4-phosphate <=> 4-(Cytidine 5'-diphospho)-2-C-methyl-D-erythritol. 2-C-Methyl-D-erythritol 4-phosphate + CTP <=> 4-(Cytidine 5'-diphospho)-2-C-methyl-D-erythritol + Diphosphate (R05633, EC 2.7.7.60). Catalysed by 2-C-methyl-D-erythritol 4-phosphate cytidylyltransferase: AS203_10410.
4. 4-(Cytidine 5'-diphospho)-2-C-methyl-D-erythritol <=> 2-Phospho-4-(cytidine 5'-diphospho)-2-C-methyl-D-erythritol. 4-(Cytidine 5'-diphospho)-2-C-methyl-D-erythritol + ATP <=> 2-Phospho-4-(cytidine 5'-diphospho)-2-C-methyl-D-erythritol + ADP (R05634, EC 2.7.1.148). Catalysed by 4-diphosphocytidyl-2-C-methyl-D-erythritol kinase: AS203_06610.
5. 2-Phospho-4-(cytidine 5'-diphospho)-2-C-methyl-D-erythritol <=> 2-C-Methyl-D-erythritol 2,4-cyclodiphosphate. 2-Phospho-4-(cytidine 5'-diphospho)-2-C-methyl-D-erythritol <=> 2-C-Methyl-D-erythritol 2,4-cyclodiphosphate + CMP (R05637, EC 4.6.1.12). Catalysed by 2-C-methyl-D-erythritol 2,4-cyclodiphosphate synthase: AS203_11350.
6. 2-C-Methyl-D-erythritol 2,4-cyclodiphosphate <=> 1-Hydroxy-2-methyl-2-butenyl 4-diphosphate. 2-C-Methyl-D-erythritol 2,4-cyclodiphosphate + 2 Reduced ferredoxin <=> 1-Hydroxy-2-methyl-2-butenyl 4-diphosphate + H2O + 2 Oxidized ferredoxin (R08689, EC 1.17.7.1). Catalysed by (E)-4-hydroxy-3-methylbut-2-enyl-diphosphate synthase: AS203_10995. Alternatively: 1-Hydroxy-2-methyl-2-butenyl 4-diphosphate + H2O + Oxidized flavodoxin <=> 2-C-Methyl-D-erythritol 2,4-cyclodiphosphate + Reduced flavodoxin (R10859, EC 1.17.7.3). Catalysed by (E)-4-hydroxy-3-methylbut-2-enyl-diphosphate synthase: AS203_10995.
7. 1-Hydroxy-2-methyl-2-butenyl 4-diphosphate <=> Isopentenyl diphosphate. Reaction R05884. No gene is listed for this step.
8. Isopentenyl diphosphate <=> Dimethylallyl diphosphate. Reaction R01123. No gene is listed for this step.

Reaction sequence 4 (genes listed for only part of it)
1. L-Aspartate <=> 4-Phospho-L-aspartate. ATP + L-Aspartate <=> ADP + 4-Phospho-L-aspartate (R00480, EC 2.7.2.4). Catalysed by aspartate kinase: AS203_05690; bifunctional aspartokinase / homoserine dehydrogenase 1: AS203_03935.
2. 4-Phospho-L-aspartate <=> L-Aspartate 4-semialdehyde. L-Aspartate 4-semialdehyde + Orthophosphate + NADP+ <=> 4-Phospho-L-aspartate + NADPH + H+ (R02291, EC 1.2.1.11). Catalysed by aspartate-semialdehyde dehydrogenase: AS203_04745.
3. L-Aspartate 4-semialdehyde <=> (2S,4S)-4-Hydroxy-2,3,4,5-tetrahydrodipicolinate. L-Aspartate 4-semialdehyde + Pyruvate <=> (2S,4S)-4-Hydroxy-2,3,4,5-tetrahydrodipicolinate + H2O (R10147, EC 4.3.3.7). Catalysed by 4-hydroxy-tetrahydrodipicolinate synthase: AS203_02925.
4. (2S,4S)-4-Hydroxy-2,3,4,5-tetrahydrodipicolinate <=> 2,3,4,5-Tetrahydrodipicolinate. 2,3,4,5-Tetrahydrodipicolinate + NAD+ + H2O <=> (2S,4S)-4-Hydroxy-2,3,4,5-tetrahydrodipicolinate + NADH + H+ (R04198, EC 1.17.1.8). Catalysed by 4-hydroxy-tetrahydrodipicolinate reductase: AS203_00085. Alternatively: 2,3,4,5-Tetrahydrodipicolinate + NADP+ + H2O <=> (2S,4S)-4-Hydroxy-2,3,4,5-tetrahydrodipicolinate + NADPH + H+ (R04199, EC 1.17.1.8). Catalysed by 4-hydroxy-tetrahydrodipicolinate reductase: AS203_00085.
5. 2,3,4,5-Tetrahydrodipicolinate <=> LL-2,6-Diaminoheptanedioate. LL-2,6-Diaminoheptanedioate + 2-Oxoglutarate <=> 2,3,4,5-Tetrahydrodipicolinate + L-Glutamate + H2O (R07613, EC 2.6.1.83). Catalysed by LL-diaminopimelate aminotransferase: AS203_09715.
6. LL-2,6-Diaminoheptanedioate <=> meso-2,6-Diaminoheptanedioate. Reaction R02735. No gene is listed for this step.
7. meso-2,6-Diaminoheptanedioate <=> L-Lysine. Reaction R00451. No gene is listed for this step.

Reaction sequence 5 (genes listed for only part of it)
1. Chorismate <=> Isochorismate (R01717, EC 5.4.4.2). Catalysed by isochorismate synthase: AS203_07060.
2. Isochorismate <=> 2-Succinyl-5-enolpyruvyl-6-hydroxy-3-cyclohexene-1-carboxylate. Isochorismate + 2-Oxoglutarate <=> 2-Succinyl-5-enolpyruvyl-6-hydroxy-3-cyclohexene-1-carboxylate + CO2 (R08165, EC 2.2.1.9). Catalysed by 2-succinyl-5-enolpyruvyl-6-hydroxy-3-cyclohexene-1-carboxylate synthase: AS203_07055.
3. 2-Succinyl-5-enolpyruvyl-6-hydroxy-3-cyclohexene-1-carboxylate <=> (1R,6R)-6-Hydroxy-2-succinylcyclohexa-2,4-diene-1-carboxylate. Reaction R08166. No gene is listed for this step.
4. (1R,6R)-6-Hydroxy-2-succinylcyclohexa-2,4-diene-1-carboxylate <=> 2-Succinylbenzoate. Reaction R04031. No gene is listed for this step.
5. 2-Succinylbenzoate <=> 2-Succinylbenzoyl-CoA. ATP + 2-Succinylbenzoate + CoA <=> AMP + Diphosphate + 2-Succinylbenzoyl-CoA (R04030, EC 6.2.1.26). Catalysed by o-succinylbenzoate---CoA ligase: AS203_07040.
6. 2-Succinylbenzoyl-CoA <=> 1,4-Dihydroxy-2-naphthoyl-CoA. 2-Succinylbenzoyl-CoA <=> 1,4-Dihydroxy-2-naphthoyl-CoA + H2O (R07263, EC 4.1.3.36). Catalysed by naphthoate synthase: AS203_07050.
7. 1,4-Dihydroxy-2-naphthoyl-CoA <=> 1,4-Dihydroxy-2-naphthoate. Reaction R07262. No gene is listed for this step.
8. 1,4-Dihydroxy-2-naphthoate + all-trans-Polyprenyl diphosphate <=> Demethylmenaquinol. all-trans-Polyprenyl diphosphate + 1,4-Dihydroxy-2-naphthoate <=> Demethylmenaquinol + Diphosphate + CO2 (R10757, EC 2.5.1.74). Catalysed by 1,4-dihydroxy-2-naphthoate polyprenyltransferase: AS203_09335.
9. Demethylmenaquinol <=> Menaquinol. Demethylmenaquinol + S-Adenosyl-L-methionine <=> Menaquinol + S-Adenosyl-L-homocysteine (R09736, EC 2.1.1.163). Catalysed by demethylmenaquinone methyltransferase / 2-methoxy-6-polyprenyl-1,4-benzoquinol methylase: AS203_05245.

Reaction sequence 6 (genes listed for only part of it)
1. Phosphoenolpyruvate + D-Erythrose 4-phosphate <=> 2-Dehydro-3-deoxy-D-arabino-heptonate 7-phosphate. Reaction R01826. No gene is listed for this step.
2. 2-Dehydro-3-deoxy-D-arabino-heptonate 7-phosphate <=> 3-Dehydroquinate. 2-Dehydro-3-deoxy-D-arabino-heptonate 7-phosphate <=> 3-Dehydroquinate + Orthophosphate (R03083, EC 4.2.3.4). Catalysed by 3-dehydroquinate synthase: AS203_07035.
3. 3-Dehydroquinate <=> 3-Dehydroshikimate. 3-Dehydroquinate <=> 3-Dehydroshikimate + H2O (R03084, EC 4.2.1.10). Catalysed by 3-dehydroquinate dehydratase II: AS203_07155.
4. 3-Dehydroshikimate <=> Shikimate. Reaction R02413. No gene is listed for this step.
5. Shikimate <=> Shikimate 3-phosphate. ATP + Shikimate <=> ADP + Shikimate 3-phosphate (R02412, EC 2.7.1.71). Catalysed by shikimate kinase: AS203_10965.
6. Shikimate 3-phosphate <=> 5-O-(1-Carboxyvinyl)-3-phosphoshikimate. Phosphoenolpyruvate + Shikimate 3-phosphate <=> Orthophosphate + 5-O-(1-Carboxyvinyl)-3-phosphoshikimate (R03460, EC 2.5.1.19). Catalysed by 3-phosphoshikimate 1-carboxyvinyltransferase: AS203_09070.
7. 5-O-(1-Carboxyvinyl)-3-phosphoshikimate <=> Chorismate. 5-O-(1-Carboxyvinyl)-3-phosphoshikimate <=> Chorismate + Orthophosphate (R01714, EC 4.2.3.5). Catalysed by chorismate synthase: AS203_07135.

Reaction sequence 7 (genes listed for only part of it)
1. L-Valine <=> 3-Methyl-2-oxobutanoic acid. L-Valine + 2-Oxoglutarate <=> 3-Methyl-2-oxobutanoic acid + L-Glutamate (R01214, EC 2.6.1.42). Catalysed by branched-chain amino acid aminotransferase: AS203_03940.
2. 3-Methyl-2-oxobutanoic acid <=> 2-Dehydropantoate. 5,10-Methylenetetrahydrofolate + 3-Methyl-2-oxobutanoic acid + H2O <=> Tetrahydrofolate + 2-Dehydropantoate (R01226, EC 2.1.2.11). Catalysed by 3-methyl-2-oxobutanoate hydroxymethyltransferase: AS203_06715.
3. 2-Dehydropantoate <=> (R)-Pantoate. Reaction R02472. No gene is listed for this step.
4. New starting compound: L-Aspartate <=> beta-Alanine. L-Aspartate <=> beta-Alanine + CO2 (R00489, EC 4.1.1.11). Catalysed by aspartate 1-decarboxylase: AS203_05170.
5. (R)-Pantoate + beta-Alanine <=> Pantothenate. ATP + (R)-Pantoate + beta-Alanine <=> AMP + Diphosphate + Pantothenate (R02473, EC 6.3.2.1). Catalysed by pantoate--beta-alanine ligase: AS203_05165.

Reaction sequence 8 (genes listed for only part of it)
1. L-Aspartate <=> 4-Phospho-L-aspartate. Reaction R00480 (AS203_05690, AS203_03935), as in step 1 of reaction sequence 4.
2. 4-Phospho-L-aspartate <=> L-Aspartate 4-semialdehyde. Reaction R02291 (AS203_04745), as in step 2 of reaction sequence 4.
3. L-Aspartate 4-semialdehyde <=> L-Homoserine. L-Homoserine + NAD+ <=> L-Aspartate 4-semialdehyde + NADH + H+ (R01773, EC 1.1.1.3). Catalysed by bifunctional aspartokinase / homoserine dehydrogenase 1: AS203_03935. Alternatively: L-Homoserine + NADP+ <=> L-Aspartate 4-semialdehyde + NADPH + H+ (R01775, EC 1.1.1.3). Catalysed by bifunctional aspartokinase / homoserine dehydrogenase 1: AS203_03935.
4. L-Homoserine <=> O-Phospho-L-homoserine. Reaction R01771. No gene is listed for this step.
5. O-Phospho-L-homoserine <=> L-Threonine. Reaction R01466. No gene is listed for this step.

Reaction sequence 9
1. Chorismate <=> Prephenate (R01715, EC 5.4.99.5). Catalysed by chorismate mutase: AS203_09720.
2. Prephenate <=> Phenylpyruvate. Prephenate <=> Phenylpyruvate + H2O + CO2 (R01373, EC 4.2.1.51). Catalysed by prephenate dehydratase: AS203_09710.
3. Phenylpyruvate <=> L-Phenylalanine. L-Phenylalanine + 2-Oxoglutarate <=> Phenylpyruvate + L-Glutamate (R00694, EC 2.6.1.1, 2.6.1.9). Catalysed by aspartate aminotransferase: AS203_04045; histidinol-phosphate aminotransferase: AS203_02370, AS203_10930.

Reaction sequence 10
1. Dimethylallyl diphosphate + Isopentenyl diphosphate <=> Geranyl diphosphate. Dimethylallyl diphosphate + Isopentenyl diphosphate <=> Diphosphate + Geranyl diphosphate (R01658, EC 2.5.1.1). Catalysed by geranylgeranyl diphosphate synthase, type II: AS203_09385.
2. Geranyl diphosphate + Isopentenyl diphosphate <=> trans,trans-Farnesyl diphosphate. Geranyl diphosphate + Isopentenyl diphosphate <=> Diphosphate + trans,trans-Farnesyl diphosphate (R02003, EC 2.5.1.10). Catalysed by geranylgeranyl diphosphate synthase, type II: AS203_09385.
3. trans,trans-Farnesyl diphosphate + Isopentenyl diphosphate <=> Geranylgeranyl diphosphate. trans,trans-Farnesyl diphosphate + Isopentenyl diphosphate <=> Diphosphate + Geranylgeranyl diphosphate (R02061, EC 2.5.1.29). Catalysed by geranylgeranyl diphosphate synthase, type II: AS203_09385.

Further reactions
  (S)-3-Methyl-2-oxopentanoic acid <=> L-Isoleucine. L-Isoleucine + 2-Oxoglutarate <=> (S)-3-Methyl-2-oxopentanoic acid + L-Glutamate (R02199, EC 2.6.1.42). Catalysed by branched-chain amino acid aminotransferase: AS203_03940.
  3-(Imidazol-4-yl)-2-oxopropyl phosphate <=> L-Histidinol phosphate. L-Histidinol phosphate + 2-Oxoglutarate <=> 3-(Imidazol-4-yl)-2-oxopropyl phosphate + L-Glutamate (R03243, EC 2.6.1.9). Catalysed by histidinol-phosphate aminotransferase: AS203_02370, AS203_10930.
  L-Glutamate <=> L-Glutamyl-tRNA(Glu). tRNA(Glu) + L-Glutamate + ATP <=> L-Glutamyl-tRNA(Glu) + Diphosphate + AMP (R05578, EC 6.1.1.17). Catalysed by glutamyl-tRNA synthetase: AS203_11220.
  Hydroxymethylbilane <=> Uroporphyrinogen III. Hydroxymethylbilane <=> Uroporphyrinogen III + H2O (R03165, EC 4.2.1.75). Catalysed by uroporphyrinogen-III synthase: AS203_12155.
  Protoporphyrinogen IX <=> Protoporphyrin. Protoporphyrinogen IX + 3 Oxygen <=> Protoporphyrin + 3 Hydrogen peroxide (R03222, EC 1.3.3.4). Catalysed by protoporphyrinogen/coproporphyrinogen III oxidase: AS203_10070.
  2-Phosphoglycolate <=> Glycolate. 2-Phosphoglycolate + H2O <=> Glycolate + Orthophosphate (R01334, EC 3.1.3.18). Catalysed by phosphoglycolate phosphatase: AS203_02865.
  Glycine <=> L-Serine. 5,10-Methylenetetrahydrofolate + Glycine + H2O <=> Tetrahydrofolate + L-Serine (R00945, EC 2.1.2.1). Catalysed by glycine hydroxymethyltransferase: glyA (AS203_06780).
  Hydroxypyruvate <=> D-Glycerate. D-Glycerate + NAD+ <=> Hydroxypyruvate + NADH + H+ (R01388, EC 1.1.1.29). Catalysed by glycerate dehydrogenase: AS203_09830.
  Glycine <=> Ammonia. Glycine + Tetrahydrofolate + NAD+ <=> 5,10-Methylenetetrahydrofolate + Ammonia + CO2 + NADH + H+ (R01221, EC 1.4.1.27). Catalysed by glycine cleavage system P protein (glycine dehydrogenase) subunit 1: AS203_07185; glycine cleavage system P protein (glycine dehydrogenase) subunit 2: AS203_07190; dihydrolipoyl dehydrogenase: AS203_07195; glycine cleavage system T protein (aminomethyltransferase): AS203_07175; glycine cleavage system H protein: AS203_07180.
  2-Methoxy-6-all-trans-polyprenyl-1,4-benzoquinol <=> 5-Methoxy-2-methyl-3-(all-trans-polyprenyl)benzene-1,4-diol. S-Adenosyl-L-methionine + 2-Methoxy-6-all-trans-polyprenyl-1,4-benzoquinol <=> S-Adenosyl-L-homocysteine + 5-Methoxy-2-methyl-3-(all-trans-polyprenyl)benzene-1,4-diol (R09737, EC 2.1.1.201). Catalysed by demethylmenaquinone methyltransferase / 2-methoxy-6-polyprenyl-1,4-benzoquinol methylase: AS203_05245.
  D-Fructose 6-phosphate <=> D-Mannose 6-phosphate. D-Mannose 6-phosphate <=> D-Fructose 6-phosphate (R00772, EC 5.3.1.8). Catalysed by mannose-6-phosphate isomerase: AS203_08910.
  D-Mannose 6-phosphate <=> D-Mannose 1-phosphate (R01818, EC 5.4.2.8). Catalysed by phosphomannomutase: AS203_08680.
  D-Mannose 1-phosphate <=> GDP-mannose. GTP + D-Mannose 1-phosphate <=> Diphosphate + GDP-mannose (R00885, EC 2.7.7.13). Catalysed by mannose-1-phosphate guanylyltransferase: AS203_00830, AS203_04560.
  Anthraniloyl-CoA <=> 2-Methylquinolin-4-ol. Anthraniloyl-CoA + 2 Malonyl-CoA <=> 2-Methylquinolin-4-ol + 3 CO2 + 3 CoA (R12049, EC 2.3.1.-). Catalysed by acyl carrier protein: AS203_01570, AS203_10235, AS203_11565, AS203_11590.
  Indoleglycerol phosphate <=> Indole. Indoleglycerol phosphate <=> Indole + D-Glyceraldehyde 3-phosphate (R02340, EC 4.2.1.20). Catalysed by tryptophan synthase beta chain: AS203_09845.
  L-Methionine <=> S-Adenosyl-L-methionine. Orthophosphate + Diphosphate + S-Adenosyl-L-methionine <=> ATP + L-Methionine + H2O (R00177, EC 2.5.1.6). Catalysed by S-adenosylmethionine synthetase: AS203_05555, AS203_12145.
  (S)-Malate <=> Oxaloacetate. (S)-Malate + NAD+ <=> Oxaloacetate + NADH + H+ (R00342, EC 1.1.1.37). Catalysed by malate dehydrogenase: AS203_10025.
  ADP-glucose <=> Amylose. ADP-glucose + Amylose <=> ADP + Amylose (R02421, EC 2.4.1.21). Catalysed by starch synthase: AS203_05160.
  Amylose <=> Starch (R02110, EC 2.4.1.18). Catalysed by 1,4-alpha-glucan branching enzyme: AS203_05940.
  Ammonia <=> L-Glutamine. ATP + L-Glutamate + Ammonia <=> ADP + Orthophosphate + L-Glutamine (R00253, EC 6.3.1.2). Catalysed by glutamine synthetase: AS203_02015.
  L-Glutamine <=> Carbamoyl phosphate. 2 ATP + L-Glutamine + HCO3- + H2O <=> 2 ADP + Orthophosphate + L-Glutamate + Carbamoyl phosphate (R00575, EC 6.3.5.5). Catalysed by carbamoyl-phosphate synthase large subunit: AS203_04420; carbamoyl-phosphate synthase small subunit: AS203_04415.
  Chorismate <=> Anthranilate. Chorismate + Ammonia <=> Anthranilate + Pyruvate + H2O (R00985, EC 4.1.3.27). Catalysed by anthranilate synthase component II: AS203_03740.
  Chorismate <=> Anthranilate. Chorismate + L-Glutamine <=> Anthranilate + Pyruvate + L-Glutamate (R00986, EC 4.1.3.27). Catalysed by anthranilate synthase component II: AS203_03740.
  N-(5-Phospho-D-ribosyl)anthranilate <=> 1-(2-Carboxyphenylamino)-1-deoxy-D-ribulose 5-phosphate (R03509, EC 5.3.1.24). Catalysed by phosphoribosylanthranilate isomerase: AS203_03745.
  Indoleglycerol phosphate <=> L-Tryptophan. L-Serine + Indoleglycerol phosphate <=> L-Tryptophan + D-Glyceraldehyde 3-phosphate + H2O (R02722, EC 4.2.1.20). Catalysed by tryptophan synthase beta chain: AS203_09845.
  L-Arogenate <=> L-Phenylalanine. L-Arogenate <=> L-Phenylalanine + H2O + CO2 (R00691, EC 4.2.1.51). Catalysed by prephenate dehydratase: AS203_09710.
  trans,trans-Farnesyl diphosphate <=> di-trans,poly-cis-Undecaprenyl diphosphate. trans,trans-Farnesyl diphosphate + 8 Isopentenyl diphosphate <=> di-trans,poly-cis-Undecaprenyl diphosphate + 8 Diphosphate (R06447, EC 2.5.1.31). Catalysed by undecaprenyl diphosphate synthase: AS203_00280.
  trans,trans-Farnesyl diphosphate <=> all-trans-Octaprenyl diphosphate. trans,trans-Farnesyl diphosphate + 5 Isopentenyl diphosphate <=> all-trans-Octaprenyl diphosphate + 5 Diphosphate (R09248, EC 2.5.1.90). Catalysed by octaprenyl-diphosphate synthase: AS203_11835.
  Acyl-carrier protein + Malonyl-CoA <=> Malonyl-[acyl-carrier protein]. Malonyl-CoA + Acyl-carrier protein <=> CoA + Malonyl-[acyl-carrier protein] (R01626, EC 2.3.1.39). Catalysed by [acyl-carrier-protein] S-malonyltransferase: AS203_08760.

This pathway is Biosynthesis of secondary metabolites - Hoylesella enoeca.
KEGG pathway peo01110
Class: Pathway map
